Metabolic pathways - Borreliella garinii BgVir (part 2 of 2)
KEGG pathway bgb01100
Organism: Borreliella garinii BgVir (Prokaryotes > Bacteria > Spirochaetota > Borreliella)
Derived from the reference map by orthology, which does not show that the pathway is active here.

[Further reactions]
  D-Alanine <=> D-Alanyl-D-alanine. ATP + 2 D-Alanine <=> ADP + Orthophosphate + D-Alanyl-D-alanine (R01150, EC 6.3.2.4). Catalysed by D-alanine-D-alanine ligase: ddlA (KK9_0199).
  Phosphoenolpyruvate <=> Pyruvate. Nucleoside triphosphate + Pyruvate <=> NDP + Phosphoenolpyruvate (R02320, EC 2.7.1.40). Catalysed by pyruvate kinase: pyk.
  Glycerone phosphate <=> Methylglyoxal. Glycerone phosphate <=> Methylglyoxal + Orthophosphate (R01016, EC 4.2.3.3). Catalysed by methylglyoxal synthase: mgsA (KK9_0367).
  D-Fructose 6-phosphate <=> D-Fructose 1,6-bisphosphate. Diphosphate + D-Fructose 6-phosphate <=> Orthophosphate + D-Fructose 1,6-bisphosphate (R00764, EC 2.7.1.90). Catalysed by diphosphate-dependent phosphofructokinase: pfpB (KK9_0020).
  GTP <=> Guanosine 3'-diphosphate 5'-triphosphate. ATP + GTP <=> AMP + Guanosine 3'-diphosphate 5'-triphosphate (R00429, EC 2.7.6.5). Catalysed by GTP diphosphokinase / guanosine-3',5'-bis(diphosphate) 3'-diphosphatase: spoT (KK9_0196).
  Guanosine 3',5'-bis(diphosphate) <=> GDP. Guanosine 3',5'-bis(diphosphate) + H2O <=> GDP + Diphosphate (R00336, EC 3.1.7.2). Catalysed by GTP diphosphokinase / guanosine-3',5'-bis(diphosphate) 3'-diphosphatase: spoT.
  GDP <=> GTP. GTP + Pyruvate <=> GDP + Phosphoenolpyruvate (R00430, EC 2.7.1.40). Catalysed by pyruvate kinase: pyk.
  GTP <=> 3',5'-Cyclic GMP. GTP <=> 3',5'-Cyclic GMP + Diphosphate (R00434, EC 4.6.1.1). Catalysed by adenylate cyclase, class 2: KK9_0757.
  dGTP <=> dGMP. dGTP + H2O <=> dGMP + Diphosphate (R01855, EC 3.6.1.-). Catalysed by XTP/dITP diphosphohydrolase: KK9_0251.
  Tetrahydrofolate <=> 10-Formyltetrahydrofolate. L-Methionyl-tRNA + 10-Formyltetrahydrofolate <=> Tetrahydrofolate + N-Formylmethionyl-tRNA (R03940, EC 2.1.2.9). Catalysed by methionyl-tRNA formyltransferase: fmt (KK9_0063).
  Thiosulfate <=> Sulfite. Thiosulfate + Cyanide ion <=> Sulfite + Thiocyanate (R01931, EC 2.8.1.1). Catalysed by thiosulfate sulfurtransferase: glpE (KK9_0016).
  Adenosine <=> Adenine. Adenosine + Orthophosphate <=> Adenine + alpha-D-Ribose 1-phosphate (R01561, EC 2.4.2.1). Catalysed by purine-nucleoside/S-methyl-5'-thioadenosine phosphorylase / adenosine deaminase: KK9_0488.
  AMP <=> Adenine. AMP + Diphosphate <=> Adenine + 5-Phospho-alpha-D-ribose 1-diphosphate (R00190, EC 2.4.2.7). Catalysed by adenine phosphoribosyltransferase: apt (KK9_0813).
  ATP <=> 3',5'-Cyclic AMP. ATP <=> 3',5'-Cyclic AMP + Diphosphate (R00089, EC 4.6.1.1). Catalysed by adenylate cyclase, class 2: KK9_0757.
  dATP <=> dADP. dATP + Pyruvate <=> dADP + Phosphoenolpyruvate (R01138, EC 2.7.1.40). Catalysed by pyruvate kinase: pyk.
  dADP <=> dAMP. ATP + dAMP <=> ADP + dADP (R01547, EC 2.7.4.3). Catalysed by adenylate kinase: adk.
  dAMP <=> Deoxyadenosine. ATP + Deoxyadenosine <=> ADP + dAMP (R02089, EC 2.7.1.76). Catalysed by deoxyadenosine/deoxycytidine kinase: dck (KK9_0243).
  Hydrogen sulfide <=> Sulfur. Hydrogen sulfide + NAD+ <=> Sulfur + NADH + H+ (R10419, EC 1.8.1.18). Catalysed by CoA-dependent NAD(P)H sulfur oxidoreductase: nox (KK9_0762).
  Hydrogen sulfide <=> Sulfur. Hydrogen sulfide + NADP+ <=> Sulfur + NADPH + H+ (R10438, EC 1.8.1.18). Catalysed by CoA-dependent NAD(P)H sulfur oxidoreductase: nox.
  1-(5'-Phosphoribosyl)-5-amino-4-imidazolecarboxamide <=> 5-Amino-4-imidazolecarboxyamide. 1-(5'-Phosphoribosyl)-5-amino-4-imidazolecarboxamide + Diphosphate <=> 5-Amino-4-imidazolecarboxyamide + 5-Phospho-alpha-D-ribose 1-diphosphate (R04378, EC 2.4.2.7). Catalysed by adenine phosphoribosyltransferase: apt.
  Dimethylallyl diphosphate <=> tRNA containing 6-isopentenyladenosine. Dimethylallyl diphosphate + tRNA adenine <=> Diphosphate + tRNA containing 6-isopentenyladenosine (R01122, EC 2.5.1.75). Catalysed by tRNA dimethylallyltransferase: miaA (KK9_0859).
  D-Fructose 1-phosphate <=> Glycerone phosphate. D-Fructose 1-phosphate <=> Glycerone phosphate + D-Glyceraldehyde (R02568, EC 4.1.2.13). Catalysed by fructose-bisphosphate aldolase, class II: fba.
  D-Fructose 1-phosphate <=> D-Fructose 1,6-bisphosphate. ATP + D-Fructose 1-phosphate <=> ADP + D-Fructose 1,6-bisphosphate (R13203, EC 2.7.1.56). Catalysed by 1-phosphofructokinase: fruK (KK9_0662).
  D-Fructose <=> D-Fructose 1-phosphate. Protein N(pi)-phospho-L-histidine + D-Fructose <=> Protein histidine + D-Fructose 1-phosphate (R03232, EC 2.7.1.202). Catalysed by fructose PTS system EIIBC or EIIC component: fruA-1 (KK9_0417), fruA-2 (KK9_0661).
  alpha-D-Glucose 6-phosphate <=> alpha-D-Glucose. Protein N(pi)-phospho-L-histidine + D-Glucose <=> Protein histidine + alpha-D-Glucose 6-phosphate (R02738, EC 2.7.1.199). Catalysed by sugar PTS system EIIA component: crr (KK9_0580); maltose/glucose PTS system EIICB component: malX (KK9_0115), ptsG (KK9_0678), KK9_2031, KK9_2032.
  Cytidine <=> Uridine. Cytidine + H2O <=> Uridine + Ammonia (R01878, EC 3.5.4.5). Catalysed by cytidine deaminase: cdd (KK9_0648).
  CMP <=> Cytidine. ATP + Cytidine <=> ADP + CMP (R00513, EC 2.7.1.48). Catalysed by uridine kinase: udk (KK9_0015).
  CMP <=> Cytidine. UTP + Cytidine <=> UDP + CMP (R00516). Catalysed by uridine kinase: udk.
  CMP <=> Cytidine. GTP + Cytidine <=> GDP + CMP (R00517, EC 2.7.1.48). Catalysed by uridine kinase: udk.
  CMP <=> Cytidine. dATP + Cytidine <=> dADP + CMP (R01548). Catalysed by uridine kinase: udk.
  CMP <=> Cytidine. dGTP + Cytidine <=> dGDP + CMP (R02091). Catalysed by uridine kinase: udk.
  CMP <=> Cytidine. dCTP + Cytidine <=> dCDP + CMP (R02371). Catalysed by uridine kinase: udk.
  CMP <=> Cytidine. dUTP + Cytidine <=> dUDP + CMP (R02372). Catalysed by uridine kinase: udk.
  CDP <=> CMP. ATP + CMP <=> ADP + CDP (R00512, EC 2.7.4.25). Catalysed by CMP/dCMP kinase: cmk (KK9_0128), KK9_0857.
  dUDP <=> dUMP. ATP + dUMP <=> ADP + dUDP (R02098, EC 2.7.4.9). Catalysed by dTMP kinase: tmk.
  L-Serine <=> 5,10-Methylenetetrahydromethanopterin. L-Serine + 5,6,7,8-Tetrahydromethanopterin <=> 5,10-Methylenetetrahydromethanopterin + Glycine + H2O (R09099, EC 2.1.2.1). Catalysed by glycine hydroxymethyltransferase: glyA.
  Chitobiose <=> N-Acetyl-D-glucosamine. Chitobiose + H2O <=> 2 N-Acetyl-D-glucosamine (R00022, EC 3.2.1.52). Catalysed by beta-N-acetylhexosaminidase: KK9_0002, KK9_0650.
  alpha-D-Ribose 1-phosphate <=> D-Ribose 5-phosphate (R01057, EC 5.4.2.2). Catalysed by phosphoglucomutase: femD.
  UMP <=> Uridine. UTP + Uridine <=> UDP + UMP (R00967). Catalysed by uridine kinase: udk.
  UMP <=> Uridine. GTP + Uridine <=> GDP + UMP (R00968, EC 2.7.1.48). Catalysed by uridine kinase: udk.
  UMP <=> Uridine. ITP + Uridine <=> IDP + UMP (R00970). Catalysed by uridine kinase: udk.
  UMP <=> Uridine. dGTP + Uridine <=> dGDP + UMP (R01880). Catalysed by uridine kinase: udk.
  UMP <=> Uridine. dTTP + Uridine <=> dTDP + UMP (R02097). Catalysed by uridine kinase: udk.
  UMP <=> Uridine. dCTP + Uridine <=> dCDP + UMP (R02327). Catalysed by uridine kinase: udk.
  UMP <=> Uridine. dUTP + Uridine <=> dUDP + UMP (R02332). Catalysed by uridine kinase: udk.
  Thiamin diphosphate <=> Thiamin monophosphate. Thiamin diphosphate + H2O <=> Thiamin monophosphate + Orthophosphate (R00615, EC 3.6.1.-). Catalysed by ribosome biogenesis GTPase / thiamine phosphate phosphatase: KK9_0098.
  Thiamin diphosphate <=> Thiamin triphosphate. Thiamin diphosphate + ADP <=> Thiamin triphosphate + AMP (R11319, EC 2.7.4.3). Catalysed by adenylate kinase: adk.
  meso-2,6-Diaminoheptanedioate <=> UDP-N-acetylmuramoyl-L-alanyl-gamma-D-glutamyl-meso-2,6-diaminopimelate. ATP + UDP-N-acetylmuramoyl-L-alanyl-D-glutamate + meso-2,6-Diaminoheptanedioate <=> ADP + Orthophosphate + UDP-N-acetylmuramoyl-L-alanyl-gamma-D-glutamyl-meso-2,6-diaminopimelate (R02788, EC 6.3.2.13). Catalysed by UDP-N-acetylmuramoyl-L-alanyl-D-glutamate--2,6-diaminopimelate ligase: murE (KK9_0200).
  UDP-N-acetylmuramoyl-L-alanyl-gamma-D-glutamyl-meso-2,6-diaminopimelate <=> UDP-N-acetylmuramoyl-L-alanyl-D-glutamyl-6-carboxy-L-lysyl-D-alanyl-D-alanine. ATP + UDP-N-acetylmuramoyl-L-alanyl-gamma-D-glutamyl-meso-2,6-diaminopimelate + D-Alanyl-D-alanine <=> ADP + Orthophosphate + UDP-N-acetylmuramoyl-L-alanyl-D-glutamyl-6-carboxy-L-lysyl-D-alanyl-D-alanine (R04617, EC 6.3.2.10). Catalysed by UDP-N-acetylmuramoyl-tripeptide--D-alanyl-D-alanine ligase: murF (KK9_0310).
  UDP-N-acetylmuramoyl-L-alanyl-D-glutamyl-6-carboxy-L-lysyl-D-alanyl-D-alanine <=> Undecaprenyl-diphospho-N-acetylmuramoyl-L-alanyl-D-glutamyl-meso-2,6-diaminopimeloyl-D-alanyl-D-alanine. UDP-N-acetylmuramoyl-L-alanyl-D-glutamyl-6-carboxy-L-lysyl-D-alanyl-D-alanine + di-trans,poly-cis-Undecaprenyl phosphate <=> UMP + Undecaprenyl-diphospho-N-acetylmuramoyl-L-alanyl-D-glutamyl-meso-2,6-diaminopimeloyl-D-alanyl-D-alanine (R05630, EC 2.7.8.13). Catalysed by phospho-N-acetylmuramoyl-pentapeptide-transferase: mraY (KK9_0309).
  Undecaprenyl-diphospho-N-acetylmuramoyl-L-alanyl-D-glutamyl-meso-2,6-diaminopimeloyl-D-alanyl-D-alanine <=> Undecaprenyl-diphospho-N-acetylmuramoyl-(N-acetylglucosamine)-L-alanyl-D-glutamyl-meso-2,6-diaminopimeloyl-D-alanyl-D-alanine. Undecaprenyl-diphospho-N-acetylmuramoyl-L-alanyl-D-glutamyl-meso-2,6-diaminopimeloyl-D-alanyl-D-alanine + UDP-N-acetyl-alpha-D-glucosamine <=> Undecaprenyl-diphospho-N-acetylmuramoyl-(N-acetylglucosamine)-L-alanyl-D-glutamyl-meso-2,6-diaminopimeloyl-D-alanyl-D-alanine + UDP (R05032, EC 2.4.1.227). Catalysed by UDP-N-acetylglucosamine--N-acetylmuramyl-(pentapeptide) pyrophosphoryl-undecaprenol N-acetylglucosamine transferase: murG (KK9_0802).
  Nicotinate D-ribonucleotide <=> Nicotinate. Nicotinate D-ribonucleotide + Diphosphate + ADP + Orthophosphate <=> Nicotinate + 5-Phospho-alpha-D-ribose 1-diphosphate + ATP + H2O + H+ (R01724, EC 6.3.4.21). Catalysed by nicotinate phosphoribosyltransferase: KK9_0668.
  NAD+ <=> NADP+. ATP + NAD+ <=> ADP + NADP+ (R00104, EC 2.7.1.23). Catalysed by NAD+ kinase: KK9_0317.
  dGDP <=> dGTP. dGTP + Pyruvate <=> dGDP + Phosphoenolpyruvate (R01858, EC 2.7.1.40). Catalysed by pyruvate kinase: pyk.
  dCDP <=> dCMP. ATP + dCMP <=> ADP + dCDP (R01665, EC 2.7.4.25). Catalysed by CMP/dCMP kinase: cmk, KK9_0857.
  L-Alanine <=> D-Alanine (R00401, EC 5.1.1.1). Catalysed by alanine racemase: alr (KK9_0158).
  L-Citrulline <=> L-Arginine. L-Arginine + H2O <=> L-Citrulline + Ammonia (R00552, EC 3.5.3.6). Catalysed by arginine deiminase: arcA (KK9_0882).
  Pyridoxamine phosphate <=> Pyridoxamine. ATP + Pyridoxamine <=> ADP + Pyridoxamine phosphate (R02493, EC 2.7.1.35). Catalysed by pyridoxine kinase: pdxK.
  Thymidine <=> dTMP. ATP + Thymidine <=> ADP + dTMP (R01567, EC 2.7.1.21). Catalysed by thymidine kinase: tdk (KK9_0828).
  Maltose <=> D-Glucose. Amylose + n D-Glucose <=> n Maltose (R05196, EC 2.4.1.25). Catalysed by 4-alpha-glucanotransferase: malQ.
  Propanoate <=> Propanoyl phosphate. ATP + Propanoate <=> ADP + Propanoyl phosphate (R01353, EC 2.7.2.1). Catalysed by acetate kinase: ackA.
  D-Tagatose 6-phosphate <=> D-Tagatose 1,6-bisphosphate. D-Tagatose 6-phosphate + ATP <=> D-Tagatose 1,6-bisphosphate + ADP (R03236, EC 2.7.1.11). Catalysed by 6-phosphofructokinase 1: pfk.
  D-Tagatose 6-phosphate <=> D-Tagatose 1,6-bisphosphate. CTP + D-Tagatose 6-phosphate <=> CDP + D-Tagatose 1,6-bisphosphate (R03237, EC 2.7.1.11). Catalysed by 6-phosphofructokinase 1: pfk.
  D-Tagatose 6-phosphate <=> D-Tagatose 1,6-bisphosphate. UTP + D-Tagatose 6-phosphate <=> UDP + D-Tagatose 1,6-bisphosphate (R03238, EC 2.7.1.11). Catalysed by 6-phosphofructokinase 1: pfk.
  D-Tagatose 6-phosphate <=> D-Tagatose 1,6-bisphosphate. ITP + D-Tagatose 6-phosphate <=> IDP + D-Tagatose 1,6-bisphosphate (R03239, EC 2.7.1.11). Catalysed by 6-phosphofructokinase 1: pfk.
  3'-Phosphoadenylyl sulfate <=> Adenylyl sulfate. 3'-Phosphoadenylyl sulfate + H2O <=> Adenylyl sulfate + Orthophosphate (R00508, EC 3.1.3.7). Catalysed by bifunctional oligoribonuclease and PAP phosphatase NrnA: KK9_0649.
  sn-Glycerol 3-phosphate <=> Glycerone phosphate. sn-Glycerol 3-phosphate + NAD+ <=> Glycerone phosphate + NADH + H+ (R00842, EC 1.1.1.94). Catalysed by glycerol-3-phosphate dehydrogenase (NAD(P)+): gpsA (KK9_0372).
  sn-Glycerol 3-phosphate <=> Glycerone phosphate. sn-Glycerol 3-phosphate + NADP+ <=> Glycerone phosphate + NADPH + H+ (R00844, EC 1.1.1.94). Catalysed by glycerol-3-phosphate dehydrogenase (NAD(P)+): gpsA.
  sn-Glycerol 3-phosphate <=> Glycerol. ATP + Glycerol <=> ADP + sn-Glycerol 3-phosphate (R00847, EC 2.7.1.30). Catalysed by glycerol kinase: glpK (KK9_0245).
  sn-Glycerol 3-phosphate <=> Glycerone phosphate. sn-Glycerol 3-phosphate + FAD <=> Glycerone phosphate + FADH2 (R00848, EC 1.1.5.3). Catalysed by glycerol-3-phosphate dehydrogenase: glpA (KK9_0247).
  1,2-Diacyl-sn-glycerol <=> 1,2-Diacyl-3-alpha-D-glucosyl-sn-glycerol. UDP-glucose + 1,2-Diacyl-sn-glycerol <=> UDP + 1,2-Diacyl-3-alpha-D-glucosyl-sn-glycerol (R10850, EC 2.4.1.337). Catalysed by 1,2-diacylglycerol 3-alpha-glucosyltransferase: KK9_0471.
  N-Acetyl-D-glucosamine 6-phosphate <=> D-Glucosamine 6-phosphate. N-Acetyl-D-glucosamine 6-phosphate + H2O <=> D-Glucosamine 6-phosphate + Acetate (R02059, EC 3.5.1.25). Catalysed by N-acetylglucosamine-6-phosphate deacetylase: nagA (KK9_0148).
  N-Acetyl-D-glucosamine 6-phosphate <=> N-Acetyl-D-mannosamine 6-phosphate (R02087, EC 5.1.3.9). Catalysed by N-acylglucosamine-6-phosphate 2-epimerase: KK9_0677.
  CDP-diacylglycerol <=> Phosphatidylglycerophosphate. CDP-diacylglycerol + sn-Glycerol 3-phosphate <=> CMP + Phosphatidylglycerophosphate (R01801, EC 2.7.8.5). Catalysed by CDP-diacylglycerol---glycerol-3-phosphate 3-phosphatidyltransferase: KK9_0755.
  D-Glucose 6-phosphate <=> D-Fructose 6-phosphate (R00771, EC 5.3.1.9). Catalysed by glucose-6-phosphate isomerase: pgi.
  Cys-Gly <=> Glycine + L-Cysteine. Cys-Gly + H2O <=> L-Cysteine + Glycine (R00899, EC 3.4.13.-). Catalysed by dipeptidase D: pepD (KK9_0633).
  R-S-Cysteinylglycine <=> S-Substituted L-cysteine. R-S-Cysteinylglycine + H2O <=> S-Substituted L-cysteine + Glycine (R04951, EC 3.4.13.-). Catalysed by dipeptidase D: pepD.
  ITP <=> IMP. ITP + H2O <=> IMP + Diphosphate (R00720, EC 3.6.1.66). Catalysed by XTP/dITP diphosphohydrolase: KK9_0251.
  ITP <=> IDP. ATP + IDP <=> ADP + ITP (R00722, EC 2.7.4.6). Catalysed by nucleoside-diphosphate kinase: ndk.
  Deoxycytidine <=> dCMP. ATP + Deoxycytidine <=> ADP + dCMP (R01666, EC 2.7.1.74). Catalysed by deoxyadenosine/deoxycytidine kinase: dck.
  Nicotinamide D-ribonucleotide <=> NAD+. ATP + Nicotinamide D-ribonucleotide <=> Diphosphate + NAD+ (R00137, EC 2.7.7.18). Catalysed by nicotinate-nucleotide adenylyltransferase: KK9_0818.
  Deoxycytidine <=> Deoxyuridine. Deoxycytidine + H2O <=> Deoxyuridine + Ammonia (R02485, EC 3.5.4.5). Catalysed by cytidine deaminase: cdd.
  Deoxyuridine <=> dUMP. ATP + Deoxyuridine <=> ADP + dUMP (R02099, EC 2.7.1.21). Catalysed by thymidine kinase: tdk.
  beta-D-Fructose 6-phosphate <=> alpha-D-Glucose 6-phosphate. alpha-D-Glucose 6-phosphate <=> beta-D-Fructose 6-phosphate (R02740, EC 5.3.1.9). Catalysed by glucose-6-phosphate isomerase: pgi.
  UDP-N-acetylmuramoyl-L-alanine <=> UDP-N-acetylmuramoyl-L-alanyl-D-glutamate. ATP + UDP-N-acetylmuramoyl-L-alanine + D-Glutamate <=> ADP + Orthophosphate + UDP-N-acetylmuramoyl-L-alanyl-D-glutamate (R02783, EC 6.3.2.9). Catalysed by UDP-N-acetylmuramoylalanine--D-glutamate ligase: murD (KK9_0610).
  UDP-N-acetylmuramoyl-L-alanyl-gamma-D-glutamyl-L-lysine <=> UDPMurNAc(oyl-L-Ala-D-gamma-Glu-L-Lys-D-Ala-D-Ala). ATP + UDP-N-acetylmuramoyl-L-alanyl-gamma-D-glutamyl-L-lysine + D-Alanyl-D-alanine <=> ADP + Orthophosphate + UDPMurNAc(oyl-L-Ala-D-gamma-Glu-L-Lys-D-Ala-D-Ala) (R04573, EC 6.3.2.10). Catalysed by UDP-N-acetylmuramoyl-tripeptide--D-alanyl-D-alanine ligase: murF.
  UDPMurNAc(oyl-L-Ala-D-gamma-Glu-L-Lys-D-Ala-D-Ala) <=> MurAc(oyl-L-Ala-D-gamma-Glu-L-Lys-D-Ala-D-Ala)-diphospho-undecaprenol. UDPMurNAc(oyl-L-Ala-D-gamma-Glu-L-Lys-D-Ala-D-Ala) + di-trans,poly-cis-Undecaprenyl phosphate <=> UMP + MurAc(oyl-L-Ala-D-gamma-Glu-L-Lys-D-Ala-D-Ala)-diphospho-undecaprenol (R05629, EC 2.7.8.13). Catalysed by phospho-N-acetylmuramoyl-pentapeptide-transferase: mraY.
  MurAc(oyl-L-Ala-D-gamma-Glu-L-Lys-D-Ala-D-Ala)-diphospho-undecaprenol <=> Undecaprenyl-diphospho-N-acetylmuramoyl-(N-acetylglucosamine)-L-alanyl-gamma-D-glutamyl-L-lysyl-D-alanyl-D-alanine. MurAc(oyl-L-Ala-D-gamma-Glu-L-Lys-D-Ala-D-Ala)-diphospho-undecaprenol + UDP-N-acetyl-alpha-D-glucosamine <=> Undecaprenyl-diphospho-N-acetylmuramoyl-(N-acetylglucosamine)-L-alanyl-gamma-D-glutamyl-L-lysyl-D-alanyl-D-alanine + UDP (R05662, EC 2.4.1.227). Catalysed by UDP-N-acetylglucosamine--N-acetylmuramyl-(pentapeptide) pyrophosphoryl-undecaprenol N-acetylglucosamine transferase: murG.
  XTP <=> Xanthosine 5'-phosphate. XTP + H2O <=> Xanthosine 5'-phosphate + Diphosphate (R02720, EC 3.6.1.66). Catalysed by XTP/dITP diphosphohydrolase: KK9_0251.
  Pantetheine <=> Pantetheine 4'-phosphate. ATP + Pantetheine <=> ADP + Pantetheine 4'-phosphate (R02971, EC 2.7.1.33). Catalysed by type III pantothenate kinase: KK9_0546.
  3-Mercaptolactate <=> Mercaptopyruvate. 3-Mercaptolactate + NAD+ <=> Mercaptopyruvate + NADH + H+ (R03104, EC 1.1.1.27). Catalysed by L-lactate dehydrogenase: ldh.
  UDP-N-acetylmuramoyl-L-alanine <=> UDP-N-acetylmuramate. ATP + UDP-N-acetylmuramate + L-Alanine <=> ADP + Orthophosphate + UDP-N-acetylmuramoyl-L-alanine (R03193, EC 6.3.2.8). Catalysed by UDP-N-acetylmuramate--alanine ligase: murC (KK9_0855).
  2',3'-Cyclic AMP <=> 3'-AMP. 2',3'-Cyclic AMP + H2O <=> 3'-AMP (R03537, EC 3.1.4.16). Catalysed by 2',3'-cyclic-nucleotide 2'-phosphodiesterase: KK9_0526.
  2',3'-Cyclic UMP <=> 3'-UMP. 2',3'-Cyclic UMP + H2O <=> 3'-UMP (R03538, EC 3.1.4.16). Catalysed by 2',3'-cyclic-nucleotide 2'-phosphodiesterase: KK9_0526.
  L-Selenocysteine <=> L-Alanine + Hydrogen selenide. L-Selenocysteine + Reduced acceptor <=> Hydrogen selenide + L-Alanine + Acceptor (R03599, EC 4.4.1.16). Catalysed by cysteine desulfurase / selenocysteine lyase: nifS (KK9_0082).
  Glutaminyl-tRNA <=> L-Glutamyl-tRNA(Gln). Glutaminyl-tRNA + L-Glutamate + Orthophosphate + ADP <=> L-Glutamyl-tRNA(Gln) + L-Glutamine + ATP + H2O (R03905, EC 6.3.5.7). Catalysed by aspartyl-tRNA(Asn)/glutamyl-tRNA(Gln) amidotransferase subunit A: gatA (KK9_0346); aspartyl-tRNA(Asn)/glutamyl-tRNA(Gln) amidotransferase subunit B: gatB (KK9_0345); aspartyl-tRNA(Asn)/glutamyl-tRNA(Gln) amidotransferase subunit C: gatC (KK9_0347).
  2',3'-Cyclic CMP <=> 3'-CMP. 2',3'-Cyclic CMP + H2O <=> 3'-CMP (R03929, EC 3.1.4.16). Catalysed by 2',3'-cyclic-nucleotide 2'-phosphodiesterase: KK9_0526.
  L-Selenomethionine <=> Selenomethionyl-tRNA(Met). ATP + L-Selenomethionine + tRNA(Met) <=> AMP + Diphosphate + Selenomethionyl-tRNA(Met) (R04773, EC 6.1.1.10). Catalysed by methionyl-tRNA synthetase: metG (KK9_0612).
  2',3'-Cyclic GMP <=> Guanosine 3'-phosphate. 2',3'-Cyclic GMP + H2O <=> Guanosine 3'-phosphate (R05135, EC 3.1.4.16). Catalysed by 2',3'-cyclic-nucleotide 2'-phosphodiesterase: KK9_0526.

[Other genes on the map]
  atpA (KK9_0093): AtpA [K02117; EC 7.1.2.2, 7.2.2.1]
  atpB (KK9_0092): AtpB [K02118]
  atpD (KK9_0091): AtpD [K02120]
  KK9_0095: V-type ATP synthase subunit E [K02121]
  KK9_0090: V-type ATP synthase subunit I [K02123]
  KK9_0089: V-type ATP synthase subunit K [K02124]
  nagB (KK9_0149): NagB [K02564; EC 3.5.99.6]
  pbp-1 (KK9_0136): Pbp-1 [K03587; EC 3.4.16.4]
  pbp-3 (KK9_0766): Pbp-3 [K05366; EC 2.4.99.28, 3.4.16.4]
  pbp-2 (KK9_0752): Pbp-2 [K05515; EC 3.4.16.4]
  dacA (KK9_0630): DacA [K07258; EC 3.4.16.4]
  KK9_0606: Carboxypeptidase, putative [K07260; EC 3.4.17.14]

[Modules complete in this genome]
  Pyrimidine ribonucleotide biosynthesis, UMP => UDP/UTP,CDP/CTP (M00052)
  beta-Oxidation, acyl-CoA synthesis (M00086)
  Glycolysis, core module involving three-carbon compounds (M00002)
  PRPP biosynthesis, ribose-5P => PRPP (M00005)
  Pentose phosphate pathway, oxidative phase, glucose-6P => ribulose-5P (M00006)
  Coenzyme A biosynthesis, pantothenate => CoA (M00120)
  Phosphate acetyltransferase-acetate kinase pathway, acetyl-CoA => acetate (M00579)
  Sulfur reduction, sulfur => sulfide (M00986)
